One subsystem of Published model iRC1080, a genome-scale metabolic model of an organism that the file does not name: 2 reactions and 2 genes.
The model file names no subsystems; reactions are grouped by the subsystem or pathway that their identifiers have in BiGG, VMH, KEGG or MetaCyc, so a group may be only a fragment of its pathway.

1. phosphoribosylamine---glycine ligase, EC 6.3.4.13
   ATP + Glycine + 5-Phospho-beta-D-ribosylamine → ADP + N1-(5-Phospho-D-ribosyl)glycinamide + 2 H+ + Phosphate  (cytosol)
   Genes: CRv4_Au5.s31.g11379.t1

2. phosphoribosylformylglycinamidine cyclo-ligase, EC 6.3.3.1
   ATP + 2-(Formamido)-N1-(5-phospho-D-ribosyl)acetamidine → ADP + 5-amino-1-(5-phospho-D-ribosyl)imidazole + Phosphate  (cytosol)
   Genes: CRv4_Au5.s7.g13810.t1

Subsystem: Purine metabolism (De novo)